Valine, leucine and isoleucine degradation in Mycoplasmoides pneumoniae M2592
Subsystem of 1280940.3 (emmamglass/Bacterial_Pathogens_GENRE_Database), a genome-scale metabolic model of Mycoplasmoides pneumoniae M2592. It holds 4 reactions and 1 gene.
The model file names no subsystems; reactions are grouped by the subsystem or pathway that their identifiers have in BiGG, VMH, KEGG or MetaCyc, so a group may be only a fragment of its pathway.
Gene identifiers with a prefix, such as dex:HWD60_13890, appear to be sequence matches in KEGG and can belong to other species.

1. (S)-3-Hydroxyisobutyryl-CoA hydro-lyase (rxn02949_c), EC 4.2.1.17
   Methacrylyl-CoA + H2O <=> (S)-3-Hydroxyisobutyryl-CoA  (cytosol)
   Genes: dex:HWD60_13890

2. Enoyl-Coa Hydratase, 3-Hydroxyisovaleryl-Coa Forming (rxn35541_c), EC 4.2.1.17
   Dimethylacryloyl-CoA + H2O <=> 3-Hydroxyisovaleryl-CoA  (cytosol)
   Genes: dex:HWD60_13890

3. Unsaturated Acyl-Coa Hydratase (rxn37861_c), EC 4.2.1.17
   2-methyl-3-hydroxy-butyryl-CoA <=> Tiglyl-CoA + H2O  (cytosol)
   Genes: dex:HWD60_13890

4. L-Isoleucine:2-oxoglutarate aminotransferase (rxn01575_c), EC 2.6.1.42
   2-Oxoglutarate + L-Isoleucine <=> L-Glutamate + 3MOP  (cytosol)